Pathway: Microbial metabolism in diverse environments - Thermus brockianus (part 2 of 2)
KEGG pathway tbc01120
Organism: Thermus brockianus (Prokaryotes > Bacteria > Deinococcota > Thermus)
The steps and any description are KEGG's general ones. This genome's genes are matched to them by orthology.

## Further reactions
* Glutaryl-CoA <=> Crotonoyl-CoA. Glutaryl-CoA + Electron-transferring flavoprotein <=> Crotonoyl-CoA + Reduced electron-transferring flavoprotein + CO2 (R02488, EC 1.3.8.6). Catalysed by glutaryl-CoA dehydrogenase: A0O31_01949.
* trans-Cinnamate <=> cis-3-(3-Carboxyethenyl)-3,5-cyclohexadiene-1,2-diol. trans-Cinnamate + Oxygen + NADH + H+ <=> cis-3-(3-Carboxyethenyl)-3,5-cyclohexadiene-1,2-diol + NAD+ (R06783, EC 1.14.12.19). Catalysed by 3-phenylpropionate/trans-cinnamate dioxygenase ferredoxin component: A0O31_01269.
* p-Tolualdehyde <=> Toluate. p-Tolualdehyde + NADP+ + H2O <=> Toluate + NADPH + H+ (R05289, EC 1.2.1.28). Catalysed by benzaldehyde dehydrogenase (NAD): A0O31_00082.
* 2-Methylbenzaldehyde <=> o-Toluate. 2-Methylbenzaldehyde + NADP+ + H2O <=> o-Toluate + NADPH + H+ (R05663, EC 1.2.1.28). Catalysed by benzaldehyde dehydrogenase (NAD): A0O31_00082.
* 3-Methylbenzaldehyde <=> m-Methylbenzoate. 3-Methylbenzaldehyde + NADP+ + H2O <=> m-Methylbenzoate + NADPH + H+ (R05664, EC 1.2.1.28). Catalysed by benzaldehyde dehydrogenase (NAD): A0O31_00082.
* Acetate <=> Acetyl-CoA. ATP + Acetate + CoA <=> AMP + Diphosphate + Acetyl-CoA (R00235, EC 6.2.1.1). Catalysed by acetyl-CoA synthetase: A0O31_00325, A0O31_01743.
* Formate + Tetrahydrofolate <=> 10-Formyltetrahydrofolate. Tetrahydrofolate + Formate + ATP <=> ADP + Orthophosphate + 10-Formyltetrahydrofolate (R00943, EC 6.3.4.3). Catalysed by formate--tetrahydrofolate ligase: fhs (A0O31_01305).
* 10-Formyltetrahydrofolate <=> 5,10-Methenyltetrahydrofolate. 5,10-Methenyltetrahydrofolate + H2O <=> 10-Formyltetrahydrofolate + H+ (R01655, EC 3.5.4.9). Catalysed by methylenetetrahydrofolate dehydrogenase (NADP+) / methenyltetrahydrofolate cyclohydrolase: A0O31_00182.
* 5,10-Methenyltetrahydrofolate <=> 5,10-Methylenetetrahydrofolate. 5,10-Methylenetetrahydrofolate + NADP+ <=> 5,10-Methenyltetrahydrofolate + NADPH (R01220, EC 1.5.1.5). Catalysed by methylenetetrahydrofolate dehydrogenase (NADP+) / methenyltetrahydrofolate cyclohydrolase: A0O31_00182.
* 5,10-Methylenetetrahydrofolate <=> 5-Methyltetrahydrofolate. 5-Methyltetrahydrofolate + NAD+ <=> 5,10-Methylenetetrahydrofolate + NADH + H+ (R07168, EC 1.5.1.54). Catalysed by methylenetetrahydrofolate reductase (NADH): A0O31_01362.
* Cadaverine <=> 5-Aminopentanal. Cadaverine + 2-Oxoglutarate <=> 5-Aminopentanal + L-Glutamate (R12214, EC 2.6.1.82). Catalysed by putrescine aminotransferase: A0O31_00225.
* (2R)-O-Phospho-3-sulfolactate <=> (2R)-3-Sulfolactate. (2R)-O-Phospho-3-sulfolactate + H2O <=> (2R)-3-Sulfolactate + Orthophosphate (R05789, EC 3.1.3.71). Catalysed by 2-phosphosulfolactate phosphatase: A0O31_01914.
* (2R)-3-Sulfolactate <=> 3-Sulfopyruvate. (2R)-3-Sulfolactate + NAD+ <=> 3-Sulfopyruvate + NADH + H+ (R07136, EC 1.1.1.37). Catalysed by malate dehydrogenase: A0O31_01698.
* D-Glyceraldehyde <=> D-Glycerate. D-Glyceraldehyde + H2O + Oxidized ferredoxin <=> D-Glycerate + H+ + Reduced ferredoxin (R08571, EC 1.2.7.5). Catalysed by aldehyde:ferredoxin oxidoreductase: A0O31_00320, A0O31_00979, A0O31_01810.
* L-Aspartate <=> 4-Phospho-L-aspartate. ATP + L-Aspartate <=> ADP + 4-Phospho-L-aspartate (R00480, EC 2.7.2.4). Catalysed by aspartate kinase: A0O31_01696.
* 4-Phospho-L-aspartate <=> L-Aspartate 4-semialdehyde. L-Aspartate 4-semialdehyde + Orthophosphate + NADP+ <=> 4-Phospho-L-aspartate + NADPH + H+ (R02291, EC 1.2.1.11). Catalysed by aspartate-semialdehyde dehydrogenase: A0O31_01981.
* 3-Oxopropanoate <=> Acetyl-CoA. 3-Oxopropanoate + CoA + NAD+ <=> Acetyl-CoA + CO2 + NADH + H+ (R00705, EC 1.2.1.18, 1.2.1.27). Catalysed by malonate-semialdehyde dehydrogenase (acetylating) / methylmalonate-semialdehyde dehydrogenase: A0O31_02340.
* 3-Oxopropanoate <=> Acetyl-CoA. 3-Oxopropanoate + CoA + NADP+ <=> Acetyl-CoA + CO2 + NADPH + H+ (R00706, EC 1.2.1.18). Catalysed by malonate-semialdehyde dehydrogenase (acetylating) / methylmalonate-semialdehyde dehydrogenase: A0O31_02340.
* D-Fructose 6-phosphate <=> D-Fructose 1,6-bisphosphate. ATP + D-Fructose 6-phosphate <=> ADP + D-Fructose 1,6-bisphosphate (R00756, EC 2.7.1.11). Catalysed by 6-phosphofructokinase 1: pfkA (A0O31_01157).
* Benzaldehyde <=> Benzoate. Benzaldehyde + NAD+ + H2O <=> Benzoate + NADH + H+ (R01419, EC 1.2.1.28). Catalysed by benzaldehyde dehydrogenase (NAD): A0O31_00082.
* Nitrate <=> Nitrite. Nitrate + Hydroquinone <=> Nitrite + Quinone + H2O (R09497, EC 1.7.5.1). Catalysed by nitrate reductase / nitrite oxidoreductase, alpha subunit: A0O31_00416; nitrate reductase / nitrite oxidoreductase, beta subunit: narH; nitrate reductase gamma subunit: narI.
* Thiosulfate <=> Sulfate. Thiosulfate + 5 H2O + 8 Ferricytochrome c <=> 2 Sulfate + 8 Ferrocytochrome c + 10 H+ (R10151). Catalysed by L-cysteine S-thiosulfotransferase: A0O31_00636, A0O31_00641; L-cysteine S-thiosulfotransferase: A0O31_00637; S-sulfosulfanyl-L-cysteine sulfohydrolase: A0O31_00638; sulfane dehydrogenase subunit SoxC: A0O31_00632; sulfur-oxidizing protein SoxY: A0O31_00643; sulfur-oxidizing protein SoxZ: A0O31_00642; S-disulfanyl-L-cysteine oxidoreductase SoxD: A0O31_00631.
* Acetaldehyde <=> Acetate. Acetaldehyde + NAD+ + H2O <=> Acetate + NADH + H+ (R00710, EC 1.2.1.3). Catalysed by aldehyde dehydrogenase (NAD+): A0O31_02243.
* Glycolate <=> Glyoxylate. Glycolate + Oxygen <=> Glyoxylate + Hydrogen peroxide (R00475, EC 1.1.3.15). Catalysed by glycolate dehydrogenase FAD-linked subunit: A0O31_01715; glycolate dehydrogenase iron-sulfur subunit: A0O31_01904.
* Glycolate <=> Glyoxylate. Glycolate + Acceptor <=> Glyoxylate + Reduced acceptor (R00476, EC 1.1.99.14). Catalysed by glycolate dehydrogenase FAD-linked subunit: A0O31_01715; glycolate dehydrogenase iron-sulfur subunit: A0O31_01904.
* Glycolate <=> Glyoxylate. Glycolate + NAD+ <=> Glyoxylate + NADH + H+ (R00717, EC 1.1.1.26). Catalysed by glyoxylate reductase: A0O31_01945.
* (S)-Malate <=> Glyoxylate. (S)-Malate + CoA <=> Acetyl-CoA + H2O + Glyoxylate (R00472, EC 2.3.3.9). Catalysed by malate synthase: A0O31_01909.
* Pyruvate <=> Phosphoenolpyruvate. ATP + Pyruvate <=> ADP + Phosphoenolpyruvate (R00200, EC 2.7.1.40). Catalysed by pyruvate kinase: A0O31_01142.
* Pyruvate <=> Acetyl-CoA. Pyruvate + CoA + NAD+ <=> Acetyl-CoA + CO2 + NADH + H+ (R00209, EC 1.2.1.104). Catalysed by pyruvate dehydrogenase E1 component: aceE (A0O31_01195); dihydrolipoyl dehydrogenase: A0O31_00922, A0O31_01300; pyruvate dehydrogenase E2 component (dihydrolipoyllysine-residue acetyltransferase): A0O31_01196.
* (S)-3-Hydroxybutanoyl-CoA <=> Acetoacetyl-CoA. (S)-3-Hydroxybutanoyl-CoA + NADP+ <=> Acetoacetyl-CoA + NADPH + H+ (R01976, EC 1.1.1.157). Catalysed by 3-hydroxybutyryl-CoA dehydrogenase: A0O31_01972.
* L-Glutamate <=> L-Glutamine. 2 L-Glutamate + NADP+ <=> L-Glutamine + 2-Oxoglutarate + NADPH + H+ (R00114, EC 1.4.1.13). Catalysed by glutamate synthase (NADPH) large chain: A0O31_00561.
* L-Glutamate <=> 2-Oxoglutarate. L-Glutamate + NAD+ + H2O <=> 2-Oxoglutarate + Ammonia + NADH + H+ (R00243, EC 1.4.1.3). Catalysed by glutamate dehydrogenase (NAD(P)+): A0O31_01495, A0O31_01496.
* 2-Oxoglutarate <=> Succinyl-CoA. 2-Oxoglutarate + CoA + NAD+ <=> Succinyl-CoA + CO2 + NADH + H+ (R08549, EC 1.2.1.105). Catalysed by 2-oxoglutarate dehydrogenase E1 component: sucA (A0O31_01298); dihydrolipoyl dehydrogenase: A0O31_00922, A0O31_01300; 2-oxoglutarate dehydrogenase E2 component (dihydrolipoamide succinyltransferase): A0O31_01299.
* 4-Aminobutanoate <=> Succinate semialdehyde. 4-Aminobutanoate + 2-Oxoglutarate <=> Succinate semialdehyde + L-Glutamate (R01648, EC 2.6.1.19). Catalysed by 4-aminobutyrate aminotransferase: A0O31_00139.
* L-Glutamate <=> L-Glutamyl-tRNA(Glu). tRNA(Glu) + L-Glutamate + ATP <=> L-Glutamyl-tRNA(Glu) + Diphosphate + AMP (R05578, EC 6.1.1.17). Catalysed by glutamyl-tRNA synthetase: gltX (A0O31_01769).
* L-Glutamyl-tRNA(Glu) <=> (S)-4-Amino-5-oxopentanoate. L-Glutamyl-tRNA(Glu) + NADPH + H+ <=> (S)-4-Amino-5-oxopentanoate + tRNA(Glu) + NADP+ (R04109, EC 1.2.1.70). Catalysed by glutamyl-tRNA reductase: hemA (A0O31_00792).
* (S)-4-Amino-5-oxopentanoate <=> 5-Aminolevulinate. 5-Aminolevulinate <=> (S)-4-Amino-5-oxopentanoate (R02272, EC 5.4.3.8). Catalysed by glutamate-1-semialdehyde 2,1-aminomutase: A0O31_02209.
* 5-Aminolevulinate <=> Porphobilinogen. 2 5-Aminolevulinate <=> Porphobilinogen + 2 H2O (R00036, EC 4.2.1.24). Catalysed by porphobilinogen synthase: A0O31_01554.
* Porphobilinogen <=> Hydroxymethylbilane. 4 Porphobilinogen + H2O <=> Hydroxymethylbilane + 4 Ammonia (R00084, EC 2.5.1.61). Catalysed by hydroxymethylbilane synthase: hemC (A0O31_01197).
* Hydroxymethylbilane <=> Uroporphyrinogen III. Hydroxymethylbilane <=> Uroporphyrinogen III + H2O (R03165, EC 4.2.1.75). Catalysed by uroporphyrinogen-III synthase: A0O31_00793, hemD (A0O31_01828).
* Uroporphyrinogen III <=> Precorrin 2. 2 S-Adenosyl-L-methionine + Uroporphyrinogen III <=> 2 S-Adenosyl-L-homocysteine + Precorrin 2 (R03194, EC 2.1.1.107). Catalysed by uroporphyrin-III C-methyltransferase: A0O31_01824, A0O31_02264.
* Isocitrate <=> Glyoxylate. Isocitrate <=> Succinate + Glyoxylate (R00479, EC 4.1.3.1). Catalysed by isocitrate/methylisocitrate lyase: A0O31_01274.
* 3-Phospho-D-glycerate <=> 3-Phosphonooxypyruvate. 3-Phospho-D-glycerate + NAD+ <=> 3-Phosphonooxypyruvate + NADH + H+ (R01513, EC 1.1.1.95). Catalysed by D-3-phosphoglycerate dehydrogenase / 2-oxoglutarate reductase: A0O31_00131.
* Glycerone phosphate <=> Methylglyoxal. Glycerone phosphate <=> Methylglyoxal + Orthophosphate (R01016, EC 4.2.3.3). Catalysed by methylglyoxal synthase: mgsA (A0O31_00848).
* D-Ribose 5-phosphate <=> 5-Phospho-alpha-D-ribose 1-diphosphate. ATP + D-Ribose 5-phosphate <=> AMP + 5-Phospho-alpha-D-ribose 1-diphosphate (R01049, EC 2.7.6.1). Catalysed by ribose-phosphate pyrophosphokinase: A0O31_01027, A0O31_01562.
* Hydrogen sulfide + O-Acetyl-L-serine <=> Acetate + L-Cysteine. O-Acetyl-L-serine + Hydrogen sulfide <=> L-Cysteine + Acetate (R00897, EC 2.5.1.47). Catalysed by cysteine synthase: A0O31_01129.
* L-Serine <=> 5,10-Methylenetetrahydromethanopterin. L-Serine + 5,6,7,8-Tetrahydromethanopterin <=> 5,10-Methylenetetrahydromethanopterin + Glycine + H2O (R09099, EC 2.1.2.1). Catalysed by glycine hydroxymethyltransferase: glyA.
* 2-Phospho-D-glycerate <=> 3-Phospho-D-glycerate (R01518, EC 5.4.2.11, 5.4.2.12). Catalysed by 2,3-bisphosphoglycerate-dependent phosphoglycerate mutase: A0O31_00728, A0O31_02569; 2,3-bisphosphoglycerate-independent phosphoglycerate mutase: A0O31_00525.
* alpha-D-Glucose 6-phosphate <=> beta-D-Fructose 6-phosphate (R02740, EC 5.3.1.9). Catalysed by glucose-6-phosphate isomerase: A0O31_01112.
* 4-Hydroxybenzoate <=> Phenol. 4-Hydroxybenzoate <=> Phenol + CO2 (R01238, EC 4.1.1.61). Catalysed by flavin prenyltransferase: A0O31_01377.
* Formate <=> CO2. Formate + NAD+ <=> H+ + CO2 + NADH (R00519, EC 1.17.1.9). Catalysed by formate dehydrogenase beta subunit: A0O31_00025.
* 4-Hydroxybenzoate <=> 3,4-Dihydroxybenzoate. 4-Hydroxybenzoate + Oxygen + NADPH + H+ <=> 3,4-Dihydroxybenzoate + NADP+ + H2O (R01298, EC 1.14.13.2). Catalysed by p-hydroxybenzoate 3-monooxygenase: pobA (A0O31_00100).
* 2,3-Dihydroxytoluene <=> 2-Hydroxy-6-keto-2,4-heptadienoate. 2,3-Dihydroxytoluene + Oxygen <=> 2-Hydroxy-6-keto-2,4-heptadienoate (R04089, EC 1.13.11.2). Catalysed by catechol 2,3-dioxygenase: catE.
* 3-Hydroxybenzaldehyde <=> 3-Hydroxybenzoate. 3-Hydroxybenzaldehyde + NAD+ + H2O <=> 3-Hydroxybenzoate + NADH + H+ (R07667, EC 1.2.1.28). Catalysed by benzaldehyde dehydrogenase (NAD): A0O31_00082.
* 4-Hydroxybenzaldehyde <=> 4-Hydroxybenzoate. 4-Hydroxybenzaldehyde + NAD+ + H2O <=> 4-Hydroxybenzoate + NADH + H+ (R01293, EC 1.2.1.28). Catalysed by benzaldehyde dehydrogenase (NAD): A0O31_00082.
* 2-Dehydro-3-deoxy-D-gluconate <=> (4S)-4,6-Dihydroxy-2,5-dioxohexanoate. 2-Dehydro-3-deoxy-D-gluconate + NAD+ <=> (4S)-4,6-Dihydroxy-2,5-dioxohexanoate + NADH + H+ (R01542, EC 1.1.1.127). Catalysed by 2-dehydro-3-deoxy-D-gluconate 5-dehydrogenase: A0O31_00052.
* L-Aspartate 4-semialdehyde <=> (2S,4S)-4-Hydroxy-2,3,4,5-tetrahydrodipicolinate. L-Aspartate 4-semialdehyde + Pyruvate <=> (2S,4S)-4-Hydroxy-2,3,4,5-tetrahydrodipicolinate + H2O (R10147, EC 4.3.3.7). Catalysed by 4-hydroxy-tetrahydrodipicolinate synthase: A0O31_00122.
* 3-Hydroxypimeloyl-CoA <=> 3-Oxopimeloyl-CoA. 3-Hydroxypimeloyl-CoA + NAD+ <=> 3-Oxopimeloyl-CoA + NADH + H+ (R05305, EC 1.1.1.35). Catalysed by 3-hydroxyacyl-CoA dehydrogenase: A0O31_02254.
* 3-Oxopimeloyl-CoA <=> Glutaryl-CoA. 3-Oxopimeloyl-CoA + CoA <=> Glutaryl-CoA + Acetyl-CoA (R05586, EC 2.3.1.16). Catalysed by acetyl-CoA acyltransferase: A0O31_00290, A0O31_02255.
* Ammonia <=> L-Glutamine. ATP + L-Glutamate + Ammonia <=> ADP + Orthophosphate + L-Glutamine (R00253, EC 6.3.1.2). Catalysed by glutamine synthetase: A0O31_00698.
* 3'-Phosphoadenylyl sulfate <=> Adenylyl sulfate. 3'-Phosphoadenylyl sulfate + H2O <=> Adenylyl sulfate + Orthophosphate (R00508, EC 3.1.3.7). Catalysed by bifunctional oligoribonuclease and PAP phosphatase NrnA: A0O31_00526.
* Sulfite <=> Sulfate. Sulfite + Oxygen + H2O <=> Sulfate + Hydrogen peroxide (R00533, EC 1.8.3.1). Catalysed by sulfite oxidase: A0O31_00694.
* O-Succinyl-L-homoserine + Hydrogen sulfide <=> L-Homocysteine + Succinate (R01288, EC 2.5.1.48). Catalysed by cystathionine gamma-synthase: A0O31_00619.
* Hydrogen sulfide <=> Polysulfide. n Hydrogen sulfide + n Quinone <=> Polysulfide + n Hydroquinone (R10152, EC 1.8.5.4). Catalysed by sulfide:quinone oxidoreductase: A0O31_01353.
* Hydrogen sulfide <=> Sulfur. Hydrogen sulfide + NAD+ <=> Sulfur + NADH + H+ (R10419, EC 1.8.1.18). Catalysed by CoA-dependent NAD(P)H sulfur oxidoreductase: A0O31_01275.
* Hydrogen sulfide <=> Sulfur. Hydrogen sulfide + NADP+ <=> Sulfur + NADPH + H+ (R10438, EC 1.8.1.18). Catalysed by CoA-dependent NAD(P)H sulfur oxidoreductase: A0O31_01275.
* Thiosulfate <=> Sulfite. Thiosulfate + Cyanide ion <=> Sulfite + Thiocyanate (R01931, EC 2.8.1.1). Catalysed by thiosulfate/3-mercaptopyruvate sulfurtransferase: A0O31_00892, A0O31_02191; thiosulfate sulfurtransferase: A0O31_00391.
* Thiosulfate <=> Hydrogen sulfide. Thiosulfate + Menaquinol <=> Sulfite + Hydrogen sulfide + Menaquinone (R10149, EC 1.8.5.5). Catalysed by thiosulfate reductase / polysulfide reductase chain A: A0O31_01685.
* Parapyruvate <=> Pyruvate. Parapyruvate <=> 2 Pyruvate (R00008, EC 4.1.3.17). Catalysed by 4-hydroxy-4-methyl-2-oxoglutarate aldolase: A0O31_00077.
* 4-Carboxy-4-hydroxy-2-oxoadipate <=> Pyruvate + Oxaloacetate. 4-Carboxy-4-hydroxy-2-oxoadipate <=> Oxaloacetate + Pyruvate (R00350, EC 4.1.3.17). Catalysed by 4-hydroxy-4-methyl-2-oxoglutarate aldolase: A0O31_00077.
* D-Fructose 1-phosphate <=> Glycerone phosphate. D-Fructose 1-phosphate <=> Glycerone phosphate + D-Glyceraldehyde (R02568, EC 4.1.2.13). Catalysed by fructose 1,6-bisphosphate aldolase/phosphatase: A0O31_00042; fructose-bisphosphate aldolase, class II: A0O31_01319.
* beta-D-Glucose <=> beta-D-Glucose 6-phosphate. ATP + beta-D-Glucose <=> ADP + beta-D-Glucose 6-phosphate (R01600, EC 2.7.1.2). Catalysed by glucokinase: A0O31_00823.
* alpha-D-Glucose <=> alpha-D-Glucose 6-phosphate. ATP + alpha-D-Glucose <=> ADP + alpha-D-Glucose 6-phosphate (R01786, EC 2.7.1.2). Catalysed by glucokinase: A0O31_00823.
* Butanal <=> Butanoyl-CoA. Butanal + CoA + NAD+ <=> Butanoyl-CoA + NADH + H+ (R01172, EC 1.2.1.10). Catalysed by acetaldehyde dehydrogenase: A0O31_00093.
* Benzoyl phosphate <=> Benzoate. Benzoyl phosphate + H2O <=> Benzoate + Orthophosphate (R01421, EC 3.6.1.7). Catalysed by acylphosphatase: A0O31_00481.
* L-Homoserine <=> O-Phospho-L-homoserine. ATP + L-Homoserine <=> ADP + O-Phospho-L-homoserine (R01771, EC 2.7.1.39). Catalysed by homoserine kinase: A0O31_00614.
* O-Phospho-L-homoserine <=> L-Threonine. O-Phospho-L-homoserine + H2O <=> L-Threonine + Orthophosphate (R01466, EC 4.2.3.1). Catalysed by threonine synthase: A0O31_01893.
* L-Homoserine <=> L-Aspartate 4-semialdehyde. L-Homoserine + NAD+ <=> L-Aspartate 4-semialdehyde + NADH + H+ (R01773, EC 1.1.1.3). Catalysed by homoserine dehydrogenase: A0O31_01892.
* L-Homoserine <=> L-Aspartate 4-semialdehyde. L-Homoserine + NADP+ <=> L-Aspartate 4-semialdehyde + NADPH + H+ (R01775, EC 1.1.1.3). Catalysed by homoserine dehydrogenase: A0O31_01892.
* L-Homoserine <=> O-Succinyl-L-homoserine. Succinyl-CoA + L-Homoserine <=> CoA + O-Succinyl-L-homoserine (R01777, EC 2.3.1.46). Catalysed by homoserine O-acetyltransferase/O-succinyltransferase: A0O31_02212.
* 4-Hydroxyphenylacetate <=> 3,4-Dihydroxyphenylacetate. 4-Hydroxyphenylacetate + Oxygen + NADH + H+ <=> 3,4-Dihydroxyphenylacetate + NAD+ + H2O (R02698, EC 1.14.14.9). Catalysed by 4-hydroxyphenylacetate 3-monooxygenase: A0O31_00119; flavin reductase (NADH): A0O31_00118.
* N-Succinyl-LL-2,6-diaminoheptanedioate <=> LL-2,6-Diaminoheptanedioate. N-Succinyl-LL-2,6-diaminoheptanedioate + H2O <=> Succinate + LL-2,6-Diaminoheptanedioate (R02734, EC 3.5.1.18). Catalysed by succinyl-diaminopimelate desuccinylase: A0O31_02339.
* L-Fuculose 1-phosphate <=> (S)-Lactaldehyde + Glycerone phosphate. L-Fuculose 1-phosphate <=> Glycerone phosphate + (S)-Lactaldehyde (R02262, EC 4.1.2.17). Catalysed by L-fuculose-phosphate aldolase: A0O31_00605.
* 2-Carboxy-2,5-dihydro-5-oxofuran-2-acetate <=> 2-Oxo-2,3-dihydrofuran-5-acetate. 2-Carboxy-2,5-dihydro-5-oxofuran-2-acetate <=> 2-Oxo-2,3-dihydrofuran-5-acetate + CO2 (R03470, EC 4.1.1.44). Catalysed by 4-carboxymuconolactone decarboxylase: A0O31_00095, A0O31_00794.
* 3-Hydroxy-3-(4-methylpent-3-en-1-yl)glutaryl-CoA <=> 7-Methyl-3-oxo-6-octenoyl-CoA. 3-Hydroxy-3-(4-methylpent-3-en-1-yl)glutaryl-CoA <=> 7-Methyl-3-oxo-6-octenoyl-CoA + Acetate (R08090, EC 4.1.3.4). Catalysed by hydroxymethylglutaryl-CoA lyase: A0O31_00665.
* 7-Methyl-3-oxo-6-octenoyl-CoA <=> 5-Methylhex-4-enoyl-CoA + Acetyl-CoA. 7-Methyl-3-oxo-6-octenoyl-CoA + CoA <=> 5-Methylhex-4-enoyl-CoA + Acetyl-CoA (R08091, EC 2.3.1.16). Catalysed by acetyl-CoA acyltransferase: A0O31_00290, A0O31_02255.
* 5-Methyl-3-oxo-4-hexenoyl-CoA <=> 3-Methylcrotonyl-CoA. 5-Methyl-3-oxo-4-hexenoyl-CoA + CoA <=> 3-Methylcrotonyl-CoA + Acetyl-CoA (R08095, EC 2.3.1.16). Catalysed by acetyl-CoA acyltransferase: A0O31_00290, A0O31_02255.
* 4-Hydroxyphenylglyoxylate <=> 4-Hydroxybenzaldehyde. 4-Hydroxyphenylglyoxylate <=> 4-Hydroxybenzaldehyde + CO2 (R02672, EC 4.1.1.7). Catalysed by benzoylformate decarboxylase: A0O31_00061.
* N-Succinyl-LL-2,6-diaminoheptanedioate <=> N-Succinyl-2-L-amino-6-oxoheptanedioate. N-Succinyl-LL-2,6-diaminoheptanedioate + 2-Oxoglutarate <=> N-Succinyl-2-L-amino-6-oxoheptanedioate + L-Glutamate (R04475, EC 2.6.1.17). Catalysed by N-succinyldiaminopimelate aminotransferase: A0O31_02205.
* 3-Sulfocatechol <=> 2-Hydroxymuconate. 3-Sulfocatechol + Oxygen + H2O <=> 2-Hydroxymuconate + Sulfite (R07795, EC 1.13.11.2). Catalysed by catechol 2,3-dioxygenase: catE.
* Chloroacetaldehyde <=> Chloroacetic acid. Chloroacetaldehyde + NAD+ + H2O <=> Chloroacetic acid + NADH + H+ (R05286, EC 1.2.1.3). Catalysed by aldehyde dehydrogenase (NAD+): A0O31_02243.
* trans-3-Chloroallyl aldehyde <=> trans-3-Chloroacrylic acid. trans-3-Chloroallyl aldehyde + H2O <=> trans-3-Chloroacrylic acid + 2 H+ (R05237, EC 1.2.1.3). Catalysed by aldehyde dehydrogenase (NAD+): A0O31_02243.
* cis-3-Chloroallyl aldehyde <=> cis-3-Chloroacrylic acid. cis-3-Chloroallyl aldehyde + H2O <=> cis-3-Chloroacrylic acid + 2 H+ (R05238, EC 1.2.1.3). Catalysed by aldehyde dehydrogenase (NAD+): A0O31_02243.
* 3-Vinylcatechol <=> 2-Hydroxy-6-oxoocta-2,4,7-trienoate. 3-Vinylcatechol + Oxygen <=> 2-Hydroxy-6-oxoocta-2,4,7-trienoate (R05404, EC 1.13.11.2). Catalysed by catechol 2,3-dioxygenase: catE.
* Benzoylacetyl-CoA <=> Benzoyl-CoA. Benzoylacetyl-CoA + CoA <=> Benzoyl-CoA + Acetyl-CoA (R05506, EC 2.3.1.16). Catalysed by acetyl-CoA acyltransferase: A0O31_00290, A0O31_02255.
* Phenylpropanoate <=> cis-3-(Carboxy-ethyl)-3,5-cyclo-hexadiene-1,2-diol. Phenylpropanoate + Oxygen + NADH + H+ <=> cis-3-(Carboxy-ethyl)-3,5-cyclo-hexadiene-1,2-diol + NAD+ (R06782, EC 1.14.12.19). Catalysed by 3-phenylpropionate/trans-cinnamate dioxygenase ferredoxin component: A0O31_01269.
* 4-Chlorocatechol <=> 5-Chloro-2-hydroxymuconic semialdehyde. 4-Chlorocatechol + Oxygen <=> 5-Chloro-2-hydroxymuconic semialdehyde (R05406, EC 1.13.11.2). Catalysed by catechol 2,3-dioxygenase: catE.
* alpha-Oxo-benzeneacetic acid <=> Benzaldehyde. alpha-Oxo-benzeneacetic acid <=> Benzaldehyde + CO2 (R01764, EC 4.1.1.7). Catalysed by benzoylformate decarboxylase: A0O31_00061.
* 3,24-Dioxocholest-4-en-26-oyl-CoA <=> 3-Oxochol-4-en-24-oyl-CoA. 3,24-Dioxocholest-4-en-26-oyl-CoA + CoA <=> 3-Oxochol-4-en-24-oyl-CoA + Propanoyl-CoA (R13467, EC 2.3.1.16). Catalysed by acetyl-CoA acyltransferase: A0O31_00290, A0O31_02255.
* 3,22-Dioxochol-4-en-24-oyl-CoA <=> 3-Oxopregnene-20-carboxyl-CoA. 3,22-Dioxochol-4-en-24-oyl-CoA + CoA <=> 3-Oxopregnene-20-carboxyl-CoA + Acetyl-CoA (R13471, EC 2.3.1.16). Catalysed by acetyl-CoA acyltransferase: A0O31_00290, A0O31_02255.
* 3-[(3aS,4S,5R,7aS)-5-Hydroxy-7a-methyl-1-oxooctahydro-1H-inden-4-yl]-3-oxopropanoyl-CoA <=> (3aS,4S,5R,7aS)-5-Hydroxy-7a-methyl-1-oxooctahydro-1H-indene-4-carboxyl-CoA + Acetyl-CoA. 3-[(3aS,4S,5R,7aS)-5-Hydroxy-7a-methyl-1-oxooctahydro-1H-inden-4-yl]-3-oxopropanoyl-CoA + CoA <=> (3aS,4S,5R,7aS)-5-Hydroxy-7a-methyl-1-oxooctahydro-1H-indene-4-carboxyl-CoA + Acetyl-CoA (R13479, EC 2.3.1.16). Catalysed by acetyl-CoA acyltransferase: A0O31_00290, A0O31_02255.
* 9-Carboxy-6-methyl-3,7-dioxononanoyl-CoA <=> 7-Carboxy-4-methyl-5-oxoheptanoyl-CoA. 9-Carboxy-6-methyl-3,7-dioxononanoyl-CoA + CoA <=> 7-Carboxy-4-methyl-5-oxoheptanoyl-CoA + Acetyl-CoA (R13483, EC 2.3.1.16). Catalysed by acetyl-CoA acyltransferase: A0O31_00290, A0O31_02255.

## Modules complete in this genome
* Pentose phosphate pathway, non-oxidative phase, fructose-6P => ribose-5P (M00007)
* Sulfur oxidation, SOX system, thiosulfate => sulfate (M00595)
* Sulfur reduction, sulfur => sulfide (M00986)
